Cardiolipin Biosynthesis CL(16:1(9Z)/16:0/18:1(9Z)/18:2(9Z,12Z)) (SMP0209586)

Organism: Homo sapiens
Category: Metabolite Pathway / Metabolic

Description:
Cardiolipin (CL) is an important component of the inner mitochondrial membrane where it constitutes about 20% of the total lipid composition. It is essential for the optimal function of numerous enzymes that are involved in mitochondrial energy metabolism (Wikipedia). Cardiolipin biosynthesis occurs mainly in the mitochondria, but there also exists an alternative synthesis route for CDP-diacylglycerol that takes place in the endoplasmic reticulum. This second route may supplement this pathway. All membrane-localized enzymes are coloured dark green in the image. First, dihydroxyacetone phosphate (or glycerone phosphate) from glycolysis is used by the cytosolic enzyme glycerol-3-phosphate dehydrogenase [NAD(+)] to synthesize sn-glycerol 3-phosphate. Second, the mitochondrial outer membrane enzyme glycerol-3-phosphate acyltransferase esterifies an acyl-group to the sn-1 position of sn-glycerol 3-phosphate to form 1-acyl-sn-glycerol 3-phosphate (lysophosphatidic acid or LPA). Third, the enzyme 1-acyl-sn-glycerol-3-phosphate acyltransferase converts LPA into phosphatidic acid (PA or 1,2-diacyl-sn-glycerol 3-phosphate) by esterifying an acyl-group to the sn-2 position of the glycerol backbone. PA is then transferred to the inner mitochondrial membrane to continue cardiolipin synthesis. Fourth, magnesium-dependent phosphatidate cytidylyltransferase catalyzes the conversion of PA into CDP-diacylglycerol. Fifth, CDP-diacylglycerol--glycerol-3-phosphate 3-phosphatidyltransferase synthesizes phosphatidylglycerophosphate (PGP). Sixth, phosphatidylglycerophosphatase and protein-tyrosine phosphatase dephosphorylates PGP to form phosphatidylglycerol (PG). Last, cardiolipin synthase catalyzes the synthesis of cardiolipin by transferring a phosphatidyl group from a second CDP-diacylglycerol to PG. It requires a divalent metal cation cofactor.

Reactions among these elements:
1. Cytidine triphosphate + PA(16:1(9Z)/16:0) => Pyrophosphate + CDP-DG(16:1(9Z)/16:0); enzyme: Phosphatidate cytidylyltransferase 2 (CDS2)
2. Dihydroxyacetone phosphate + NADH => Glycerol 3-phosphate + NAD; enzyme: Glycerol-3-phosphate dehydrogenase [NAD(+)], cytoplasmic (GPD1)
3. CDP-DG(16:1(9Z)/16:0) + Glycerol 3-phosphate => PGP(16:1(9Z)/16:0) + Cytidine monophosphate; enzyme: CDP-diacylglycerol--glycerol-3-phosphate 3-phosphatidyltransferase, mitochondrial (PGS1)

Proteins:
Glycerol-3-phosphate dehydrogenase [NAD(+)], cytoplasmic (GPD1, P21695); 1-Acyl-sn-glycerol-3-phosphate acyltransferase epsilon (AGPAT5, Q9NUQ2); Phosphatidate cytidylyltransferase 2 (CDS2, O95674); CDP-diacylglycerol--glycerol-3-phosphate 3-phosphatidyltransferase, mitochondrial (PGS1, Q32NB8); Phosphatidylglycerophosphatase and protein-tyrosine phosphatase 1 (PTPMT1, Q8WUK0); Cardiolipin synthase (CRLS1, Q9UJA2); Glycerol-3-phosphate acyltransferase

Genes in the diagram:
GPAM

Metabolites:
CDP-DG(16:1(9Z)/16:0); CDP-DG(18:1(9Z)/18:2(9Z,12Z)); Coenzyme A; Cytidine monophosphate; Cytidine triphosphate; Dihydroxyacetone phosphate; Glycerol 3-phosphate; Hydrogen Ion; LysoPA(16:1(9Z)/0:0); NAD; NADH; PA(16:1(9Z)/16:0); PG(16:0/16:0); PGP(16:1(9Z)/16:0); Phosphate; Pyrophosphate; Water

References:
PMID 16678169, PMID 21173190, PMID 22409430, PMID 18238778, PMID 16460752, PMID 24549054, PMID 7772607, PMID 14702039, PMID 17974005